# Folate transport and metabolism - Chlamydia trachomatis RC-L2(s)/46
KEGG pathway ctry04981
Organism: Chlamydia trachomatis RC-L2(s)/46 (Prokaryotes > Bacteria > Chlamydiota > Chlamydia)
Projected from a reference pathway through KEGG orthologs, so not all of it need apply to this organism.
Class: Organismal Systems > Digestive system

## Genes
  CTRC46_03420: 5-formyltetrahydrofolate cyclo-ligase [K01934; EC 6.3.3.2]
  CTRC46_03230: dihydrofolate reductase [K00287; EC 1.5.1.3]
  CTRC46_02260: serine hydroxymethyltransferase [K00600; EC 2.1.2.1]
